One subsystem of AGORA 1.03 Prevotella pallens ATCC 700821, a genome-scale metabolic model of Prevotella pallens ATCC 700821: 4 reactions and 1 gene.

- LL-2,6-Diaminoheptanedioate + 2-Oxoglutarate ⇌ L-glutamate(1-) + Water + proton + 2,3,4,5-Tetrahydrodipicolinate in the cytosol. L,L-diaminopimelate aminotransferase, no gene assigned.
- N2-Acetyl-L-aminoadipyl-delta-phosphate + Nicotinamide adenine dinucleotide phosphate - reduced → N2-Acetyl-L-aminoadipate semialdehyde + Nicotinamide adenine dinucleotide phosphate + hydrogenphosphate in the cytosol. Lysine biosynthesis AAA pathway 2/AcetylCoA to Lysine, encoded by g.28900.CDS.631.
- LL-2,6-Diaminoheptanedioate ⇌ meso-2,6-Diaminoheptanedioate in the cytosol. diaminopimelate epimerase (EC 5.1.1.7), no gene assigned.
- L-2-Amino-6-oxopimelate → Water + proton + 2,3,4,5-Tetrahydrodipicolinate in the cytosol. L-2-Amino-6-oxopimelate conversion to 2,3,4,5-Tetrahydrodipicolinate (spontaneous), encoded by unknown gene.

Subsystem: Lysine metabolism